bin43.fa_assembly.RAST.mdl (vicru93/Community-scale-metabolic-modelling-in-AD): Valine, leucine and isoleucine biosynthesis
Organism: an organism or community that the file does not name
7 reactions and 4 genes.
The model file names no subsystems; reactions are grouped by the subsystem or pathway that their identifiers have in BiGG, VMH, KEGG or MetaCyc, so a group may be only a fragment of its pathway.

- H2O + NAD + L-Isoleucine ⇌ NADH + NH3 + H+ + 3MOP in the cytosol. L-Isoleucine:NAD+ oxidoreductase(deaminating) (EC 1.4.1.9), encoded by bin43.fa_assembly.RAST.CDS.488 and bin43.fa_assembly.RAST.CDS.482 and bin43.fa_assembly.RAST.CDS.482_mRNA and bin43.fa_assembly.RAST.CDS.488_mRNA. Rhea 32962; KEGG R02196; MetaNetX MNXR107368.
- H+ + 2-isopropyl-3-oxosuccinate → CO2 + 4MOP in the cytosol. 2-Oxo-4-methyl-3-carboxypentanoate decarboxylation, no gene assigned. Rhea 25079, 25081; KEGG R01652; MetaNetX MNXR102180.
- Pyruvate + L-Valine → L-Alanine + 3-Methyl-2-oxobutanoate in the cytosol. L-Valine:pyruvate aminotransferase (EC 2.6.1.66), no gene assigned. Rhea 22915; KEGG R01215; MetaNetX MNXR105217.
- H2O + Acetyl-CoA + 3-Methyl-2-oxobutanoate → 2-Isopropylmalate + CoA + H+ in the cytosol. acetyl-CoA:3-methyl-2-oxobutanoate C-acetyltransferase (thioester-hydrolysing, carboxymethyl-forming) (EC 2.3.3.13, 4.1.3.12), no gene assigned. Rhea 21527, 21525; KEGG R01213; MetaNetX MNXR132738, MNXR100879.
- Pyruvate + H+ + 2-Oxobutyrate → CO2 + 2-Aceto-2-hydroxybutanoate in the cytosol. pyruvate:2-oxobutanoate acetaldehydetransferase (decarboxylating) (EC 2.2.1.6), no gene assigned. Rhea 27657, 27655; KEGG R08648; MetaNetX MNXR135723, MNXR95260.
- 2-Aceto-2-hydroxybutanoate → (R)-3-Hydroxy-3-methyl-2-oxopentanoate in the cytosol. (S)-2-Aceto-2-hydroxybutanoate:NADP+ oxidoreductase (isomerizing) (EC 5.4.99.3, 1.1.1.86), no gene assigned. Rhea 25407; KEGG R05069; MetaNetX MNXR134507, MNXR100903.
- NADPH + H+ + (R)-3-Hydroxy-3-methyl-2-oxopentanoate → 2,3-Dihydroxy-3-methylvalerate + NADP in the cytosol. (R)-2,3-Dihydroxy-3-methylpentanoate:NADP+ oxidoreductase (isomerizing) (EC 1.1.1.86), no gene assigned. KEGG R05068; MetaNetX MNXR134506, MNXR100905.